Path2Models BMID000000140359: Aflatoxin biosynthesis
Organism: Clostridium botulinum (strain Hall / ATCC 3502 / NCTC 13319 / Type A)
1 reaction and 4 genes.
The model assigns no subsystems; reactions are grouped by the KEGG pathway of their KEGG reaction, so a group may be only a fragment of its pathway. Arrows are two-way because the pipeline did not curate directions.

- H(+) + malonyl-CoA(5-) + ADP + phosphate <=> acetyl-CoA(4-) + ATP + bicarbonate in the intracellular. Acetyl-CoA:carbon-dioxide ligase (ADP-forming) (EC 6.4.1.2), encoded by CLC_3572 or CLC_3573 or CLC_3574 or CLC_3576.

Genes: CLC_3572, CLC_3573, CLC_3574, CLC_3576